L-tryptophan degradation to 2-amino-3-carboxymuconate semialdehyde in an organism or community that the file does not name
Subsystem of Mergem of  translated to metanetx (mergem v1.1.0) (natJimenez/eukaryo_methods), a genome-scale metabolic model of an organism or community that the file does not name. It holds 4 reactions and 7 genes.

- 3-hydroxy-L-kynurenine + H2O → H+ + 3-hydroxyanthranilate + L-alanine in the cytosol. 3-hydroxy-L-kynurenine hydrolase, encoded by gp_EGV__NINE____EIGHT____FIVE____SEVEN____FOUR______FOUR____SIX______ONE__.
- 3-hydroxyanthranilate + oxygen → H+ + 2-amino-3-carboxymuconate-6-semialdehyde in the cytosol. 3-hydroxyanthranilate 3,4-dioxygenase, encoded by gp_EGW__ZERO____THREE____ONE____EIGHT____THREE______FOUR____SIX______ONE__.
- L-tryptophan + oxygen → N-Formyl-L-kynurenine in the cytosol. tryptophan 2,3-dioxygenase, encoded by gp_EGV__NINE____FIVE____NINE____SIX____EIGHT______FOUR____SIX______ONE__ or gp_EGV__NINE____FIVE____TWO____TWO____NINE______FOUR____SIX______ONE__ or gp_EGW__ZERO____EIGHT____NINE____ZERO____EIGHT______FOUR____SIX______ONE__ or gp_EGV__NINE____FIVE____TWO____THREE____ZERO______FOUR____SIX______ONE__.
- N-Formyl-L-kynurenine + H2O → L-kynurenine + formate + H+ in the cytosol. kynurenine formamidase, encoded by gp_EGV__NINE____SEVEN____EIGHT____NINE____ONE______FOUR____SIX______ONE__.